Pentose phosphate pathway in an organism or community that the file does not name
Subsystem of iECD_1391 (pascalaldo/bigg_models_data), a genome-scale metabolic model of an organism or community that the file does not name. It holds 12 reactions and 14 genes.
The model file names no subsystems; reactions are grouped by the subsystem or pathway that their identifiers have in BiGG, VMH, KEGG or MetaCyc, so a group may be only a fragment of its pathway.

- 6-Phospho-D-gluconate → 2-Dehydro-3-deoxy-D-gluconate 6-phosphate + H2O in the cytosol. 6-phosphogluconate dehydratase (EC 4.2.1.12), encoded by ECD_01822.
- 2-Dehydro-3-deoxy-D-gluconate 6-phosphate → Glyceraldehyde 3-phosphate + Pyruvate in the cytosol. 2-dehydro-3-deoxy-phosphogluconate aldolase (EC 4.1.2.14, 4.1.2.55), encoded by ECD_01821.
- Glyceraldehyde 3-phosphate + Sedoheptulose 7-phosphate ⇌ D-Erythrose 4-phosphate + D-Fructose 6-phosphate in the cytosol. transaldolase (EC 2.2.1.2), encoded by ECD_02355 or ECD_00008.
- Sedoheptulose 1,7-bisphosphate ⇌ Dihydroxyacetone phosphate + D-Erythrose 4-phosphate in the cytosol. Sedoheptulose 1,7-bisphosphate D-glyceraldehyde-3-phosphate-lyase (EC 4.1.2, 4.1.2.13), encoded by ECD_02756.
- D-Erythrose 4-phosphate + D-Xylulose 5-phosphate ⇌ D-Fructose 6-phosphate + Glyceraldehyde 3-phosphate in the cytosol. transketolase (EC 2.2.1.1), encoded by ECD_02356.
- alpha-D-Ribose 5-phosphate + D-Xylulose 5-phosphate ⇌ Glyceraldehyde 3-phosphate + Sedoheptulose 7-phosphate in the cytosol. transketolase (EC 2.2.1.1), encoded by ECD_02356.
- ATP + Sedoheptulose 7-phosphate → ADP + H+ + Sedoheptulose 1,7-bisphosphate in the cytosol. phosphofructokinase (s7p) (EC 2.7.1, 2.7.1.11), encoded by ECD_03801.
- D-Glucose 6-phosphate + NADP+ ⇌ 6-phospho-D-glucono-1,5-lactone + H+ + NADPH in the cytosol. glucose 6-phosphate dehydrogenase (EC 1.1.1.363, 1.1.1.49), encoded by ECD_01823.
- 6-Phospho-D-gluconate + NADP+ → CO2 + NADPH + D-Ribulose 5-phosphate in the cytosol. phosphogluconate dehydrogenase (EC 1.1.1.351, 1.1.1.44), encoded by ECD_01931.
- D-Ribulose 5-phosphate ⇌ D-Xylulose 5-phosphate in the cytosol. ribulose 5-phosphate 3-epimerase (EC 5.1.3.1), encoded by ECD_04166 or ECD_03238.
- alpha-D-Ribose 5-phosphate ⇌ D-Ribulose 5-phosphate in the cytosol. ribose-5-phosphate isomerase (EC 5.3.1.6), encoded by ECD_02745 or ECD_03962.
- ATP + D-Ribulose → ADP + H+ + D-Ribulose 5-phosphate in the cytosol. D-ribulokinase (D-ribulose), encoded by ECD_02649.

Genes: ECD_01821, ECD_01822, ECD_02756, ECD_01823, ECD_01931, ECD_03801, ECD_04166, ECD_03238, ECD_02745, ECD_03962, ECD_02355, ECD_00008, ECD_02356, ECD_02649